Glycine and Serine Metabolism in an organism or community that the file does not name
Subsystem of E. coli iJR904 (bioasp/meneco-pp), a genome-scale metabolic model of an organism or community that the file does not name. It holds 10 reactions.
The model file names no subsystems; reactions are grouped by the subsystem or pathway that their identifiers have in BiGG, VMH, KEGG or MetaCyc, so a group may be only a fragment of its pathway.

- NADP+ + ser-D <=> H+ + NADPH + 2-Aminomalonate semialdehyde in the cytosol. D-serine dehydrogenase, no gene assigned.
- N-Methyltryptophan + H2O + O2 => trp-L + Hydrogen peroxide + Formaldehyde in the cytosol. N-methyltryptophan oxidase (EC 1.5.3.2), no gene assigned.
- 3-Phospho-D-glycerate + NAD+ => H+ + 3-Phosphohydroxypyruvate + NADH in the cytosol. Phosphoglycerate dehydrogenase (EC 1.1.1.95), no gene assigned.
- 3-Phosphohydroxypyruvate + glu-L => 2-Oxoglutarate + pser-L in the cytosol. Phosphoserine transaminase (EC 2.6.1.52), no gene assigned.
- H2O + pser-L => ser-L + Phosphate in the cytosol. Phosphoserine phosphatase (L-serine) (EC 3.1.3.3), no gene assigned.
- ser-L + 5,6,7,8-Tetrahydrofolate <=> 5,10-Methylenetetrahydrofolate + H2O + Glycine in the cytosol. Glycine hydroxymethyltransferase, reversible (EC 2.1.2.1), no gene assigned.
- Acetyl-CoA + Glycine <=> L-2-Amino-3-oxobutanoate + CoA in the cytosol. Glycine C-acetyltransferase (EC 2.3.1.29, 2.3.1.37), no gene assigned.
- ser-L => Pyruvate + Ammonium in the cytosol. L-serine deaminase (EC 4.3.1.15, 4.3.1.17, 4.3.1.19), no gene assigned.
- ser-D => Pyruvate + Ammonium in the cytosol. D-serine deaminase (EC 4.3.1.18), no gene assigned.
- NAD+ + thr-L => L-2-Amino-3-oxobutanoate + H+ + NADH in the cytosol. L-threonine dehydrogenase (EC 1.1.1.103), no gene assigned.